Porphyromonas gingivalis W83 SEED model (ModelSEED/ProjectNotebooks): Biotin biosynthesis
Organism: Porphyromonas gingivalis W83
4 reactions and 5 genes.

reaction | equation | compartment | EC | gene rule | PMID
rxn02297: 6-Carboxyhexanoyl-CoA:L-alanine C-carboxyhexanoyltransferase | L-Alanine + H+ + Pimeloyl-CoA => CoA + CO2 + 8-Amino-7-oxononanoate | cytosol | 2.3.1.47 | (peg.1029) or (peg.1523) | -
rxn02312: S-Adenosyl-L-methionine:8-amino-7-oxononanoate aminotransferase | S-Adenosyl-L-methionine + 8-Amino-7-oxononanoate <=> 7-8-Diaminononanoate + S-Adenosyl-4-methylthio-2-oxobutanoate | cytosol | 2.6.1.62 | peg.1783 | -
rxn02277: 7,8-Diaminononanoate:carbon-dioxide cyclo-ligase | ATP + CO2 + 7-8-Diaminononanoate => ADP + Phosphate + 3 H+ + Dethiobiotin | cytosol | 6.3.3.3 | peg.1758 | -
rxn00792: Biotin:CoA ligase (AMP-forming) | PPi + Biotinyl-5-AMP => ATP + H+ + BIOT | cytosol | 6.2.1.11 | peg.1372 | -

Genes: peg.1758, peg.1783, peg.1029, peg.1523, peg.1372